Organism: Gluconobacter oxydans
Category: Metabolite Pathway / Metabolic
Propagated by homology from SMP0653513

Summary:
The metabolism of 1-Acyl-sn-glycero-3-phosphoethanolamine compounds represents a tightly coordinated sequence of biosynthetic and degradative processes that connect lipid metabolism with central carbon pathways such as glycolysis. The pathway typically begins with the formation of glycerol 3-phosphate, generated through the NADPH-dependent reduction of dihydroxyacetone phosphate (DHAP) by glycerol-3-phosphate dehydrogenase, linking the lipid pathway to glycolytic intermediates. This glycerol 3-phosphate then serves as a foundational scaffold for phospholipid biosynthesis. In the first acylation step, glycerol-3-phosphate acyltransferase transfers an acyl group from a corresponding acyl-CoA (such as lauroyl-, myristoyl-, or palmitoyl-CoA) to the sn-1 position, producing a lysophosphatidic acid (LysoPA) species. A second acyl chain, typically unsaturated, is added at the sn-2 position by 1-acylglycerol-3-phosphate O-acyltransferase, forming a fully acylated phosphatidic acid (PA). This PA is then activated by CDP-diglyceride synthetase using cytidine triphosphate (CTP) to yield CDP-diacylglycerol (CDP-DG), a key intermediate in the biosynthesis of phospholipids. Through the action of phosphatidylserine synthase, L-serine is incorporated to form phosphatidylserine (PS), which is subsequently decarboxylated by phosphatidylserine decarboxylase to produce phosphatidylethanolamine (PE). This PE can then undergo N-acylation of its ethanolamine headgroup, catalyzed by phospholipase A1, which transfers an additional acyl group (often saturated) from an acyl-CoA to form 1-Acyl-sn-glycero-3-phosphoethanolamine (N-acyl-PE). At this point, the N-acyl-PE molecule may function as a membrane-associated signaling or structural lipid. However, it can also be routed back into central metabolism. Glycerophosphoryl diester phosphodiesterase hydrolyzes the compound to yield 1-acyl-sn-glycerol 3-phosphate, ethanolamine, and a proton. The liberated ethanolamine is further catabolized by ethanolamine ammonia-lyase, which converts it into acetaldehyde and ammonia. Acetaldehyde is then oxidized by acetaldehyde dehydrogenase in the presence of NAD⁺ and Coenzyme A to form acetyl-CoA, a core metabolic intermediate that feeds directly into the TCA cycle or glycolysis via the acetyl-CoA.

Pathway: 2-Acyl-sn-glycero-3-phosphoethanolamine (N-C12:0) metabolism (SMP0681084)